# Cardiolipin Biosynthesis CL(16:1(9Z)/20:3(11Z,14Z,17Z)/22:6(4Z,7Z,10Z,13Z,16Z,19Z)/18:1(9Z)) (SMP0210962)

Organism: Homo sapiens
Category: Metabolic

## Summary
Cardiolipin (CL) is an important component of the inner mitochondrial membrane where it constitutes about 20% of the total lipid composition. It is essential for the optimal function of numerous enzymes that are involved in mitochondrial energy metabolism (Wikipedia). Cardiolipin biosynthesis occurs mainly in the mitochondria, but there also exists an alternative synthesis route for CDP-diacylglycerol that takes place in the endoplasmic reticulum. This second route may supplement this pathway. All membrane-localized enzymes are coloured dark green in the image. First, dihydroxyacetone phosphate (or glycerone phosphate) from glycolysis is used by the cytosolic enzyme glycerol-3-phosphate dehydrogenase [NAD(+)] to synthesize sn-glycerol 3-phosphate. Second, the mitochondrial outer membrane enzyme glycerol-3-phosphate acyltransferase esterifies an acyl-group to the sn-1 position of sn-glycerol 3-phosphate to form 1-acyl-sn-glycerol 3-phosphate (lysophosphatidic acid or LPA). Third, the enzyme 1-acyl-sn-glycerol-3-phosphate acyltransferase converts LPA into phosphatidic acid (PA or 1,2-diacyl-sn-glycerol 3-phosphate) by esterifying an acyl-group to the sn-2 position of the glycerol backbone. PA is then transferred to the inner mitochondrial membrane to continue cardiolipin synthesis. Fourth, magnesium-dependent phosphatidate cytidylyltransferase catalyzes the conversion of PA into CDP-diacylglycerol. Fifth, CDP-diacylglycerol--glycerol-3-phosphate 3-phosphatidyltransferase synthesizes phosphatidylglycerophosphate (PGP). Sixth, phosphatidylglycerophosphatase and protein-tyrosine phosphatase dephosphorylates PGP to form phosphatidylglycerol (PG). Last, cardiolipin synthase catalyzes the synthesis of cardiolipin by transferring a phosphatidyl group from a second CDP-diacylglycerol to PG. It requires a divalent metal cation cofactor.

## Reactions among these elements
1. Dihydroxyacetone phosphate + NADH => Glycerol 3-phosphate + NAD; catalysed by Glycerol-3-phosphate dehydrogenase [NAD(+)], cytoplasmic (GPD1)

## Proteins
Glycerol-3-phosphate dehydrogenase [NAD(+)], cytoplasmic (GPD1, P21695); 1-Acyl-sn-glycerol-3-phosphate acyltransferase epsilon (AGPAT5, Q9NUQ2); Phosphatidate cytidylyltransferase 2 (CDS2, O95674); CDP-diacylglycerol--glycerol-3-phosphate 3-phosphatidyltransferase, mitochondrial (PGS1, Q32NB8); Phosphatidylglycerophosphatase and protein-tyrosine phosphatase 1 (PTPMT1, Q8WUK0); Cardiolipin synthase (CRLS1, Q9UJA2); Glycerol-3-phosphate acyltransferase

## Genes in the diagram
GPAM

## Metabolites
CDP-DG(22:6(4Z,7Z,10Z,13Z,16Z,19Z)/18:1(9Z)); Coenzyme A; Cytidine monophosphate; Cytidine triphosphate; Dihydroxyacetone phosphate; Eicosatrienoyl-CoA; Glycerol 3-phosphate; Hydrogen Ion; LysoPA(16:1(9Z)/0:0); NAD; NADH; PG(16:0/16:0); Phosphate; Pyrophosphate; Water

## References
PMID 16678169, PMID 21173190, PMID 22409430, PMID 18238778, PMID 16460752, PMID 24549054, PMID 7772607, PMID 14702039, PMID 17974005